Glycine, serine and threonine metabolism in an organism or community that the file does not name
Subsystem of Tdel_harm (saranicolesousa/S4WC), a genome-scale metabolic model of an organism or community that the file does not name. It holds 22 reactions and 19 genes.
The model file names no subsystems; reactions are grouped by the subsystem or pathway that their identifiers have in BiGG, VMH, KEGG or MetaCyc, so a group may be only a fragment of its pathway.

- L-serine zwitterion + (6S)-5,6,7,8-tetrahydrofolate <-> glycine zwitterion + H2O + (6R)-5,10-methylenetetrahydrofolate(2-) in the mitochondrion. 5.10-Methylenetetrahydrofolate:glycine hydroxymethyltransferase (2.1.2.1), encoded by CCE91791 or CCE90952.
- glycine zwitterion + (R)-lipoamide -> S-aminomethyldihydrolipoamide + CO2 in the mitochondrion. glycine:lipoylprotein oxidoreductase (decarboxylating and acceptor-aminomethylating) (1.4.4.2), encoded by CCE90022.
- S-aminomethyldihydrolipoamide + (6S)-5,6,7,8-tetrahydrofolate + H+ -> (R)-dihydrolipoamide + (6R)-5,10-methylenetetrahydrofolate(2-) + ammonium in the mitochondrion. S-aminomethyldihydrolipoylprotein:(6S)-tetrahydrofolate aminomethyltransferase (ammonia-forming) (2.1.2.10), encoded by CCE90952 or CCE91791.
- glycine zwitterion + succinyl-CoA -> 5-amino-4-oxopentanoate + CO2 + coenzyme A(4-) in the mitochondrion. succinyl-CoA:glycine C-succinyltransferase (decarboxylating) (2.3.1.37), encoded by CCE90311.
- ATP(4-) + D-glycerate -> 3-phosphonato-D-glycerate(3-) + ADP(3-) + H+ in the cytosol. ATP:(R)-glycerate 3-phosphotransferase (2.7.1.31), encoded by CCE92740.
- 3-phosphonato-D-glycerate(3-) + NAD(1-) -> 3-phosphonatooxypyruvate(3-) + H+ + NADH(2-) in the cytosol. 3-Phospho-D-glycerate:NAD+ 2-oxidoreductase (1.1.1.95), encoded by CCE94030.
- 3-phosphonatooxypyruvate(3-) + L-glutamate -> 2-oxoglutarate + O-phosphonato-L-serine in the cytosol. 3-Phosphoserine:2-oxoglutarate aminotransferase (2.6.1.52), encoded by CCE93754.
- H2O + O-phosphonato-L-serine -> phosphate + L-serine zwitterion in the cytosol. O-phospho-L-serine phosphohydrolase (3.1.3.3), encoded by CCE92747.
- L-serine zwitterion + (6S)-5,6,7,8-tetrahydrofolate <-> glycine zwitterion + H2O + (6R)-5,10-methylenetetrahydrofolate(2-) in the cytosol. 5.10-Methylenetetrahydrofolate:glycine hydroxymethyltransferase (2.1.2.1), encoded by CCE91791 or CCE90952.
- glyoxylate + L-serine zwitterion -> glycine zwitterion + 3-hydroxypyruvate in the cytosol. L-Serine:glyoxylate aminotransferase (2.6.1.45), encoded by CCE90951.
- pyruvate + L-serine zwitterion <-> L-alanine zwitterion + 3-hydroxypyruvate in the cytosol. L-Serine:pyruvate aminotransferase (2.6.1.51), encoded by CCE90951.
- CDP-diacylglycerol(2-) + L-serine zwitterion -> CMP(2-) + H+ + 3-sn-phosphatidyl-L-serine(1-) in the cytosol. CDP-diacylglycerol:L-serine 3-phosphatidyltransferase (2.7.8.8), encoded by CCE92165.
- (1S,2R)-1-C-(indol-3-yl)glycerol 3-phosphate(2-) + L-serine zwitterion -> D-glyceraldehyde 3-phosphate(2-) + H2O + L-tryptophan zwitterion in the cytosol. L-serine hydro-lyase [adding 1-C-(indol-3-yl)glycerol 3-phosphate  L-tryptophan and glyceraldehyde-3-phosphate-forming] (4.2.1.20), encoded by CCE93066.
- L-homocysteine zwitterion + L-serine zwitterion -> L-cystathionine dizwitterion + H2O in the cytosol. L-serine hydro-lyase (adding homocysteine  L-cystathionine-forming) (4.2.1.22), encoded by CCE93092.
- L-cystathionine dizwitterion + H2O -> 2-oxobutanoate + L-cysteine zwitterion + ammonium in the cytosol. L-cystathionine cysteine-lyase (deaminating 2-oxobutanoate-forming) (4.4.1.1), encoded by CCE94212.
- L-aspartate + ATP(4-) -> 4-phosphonato-L-aspartic acid(2-) + ADP(3-) in the cytosol. ATP:L-aspartate 4-phosphotransferase (2.7.2.4), encoded by CCE94078.
- 4-phosphonato-L-aspartic acid(2-) + H+ + NADPH(4-) -> L-aspartic acid 4-semialdehyde betaine + NADP(3-) + phosphate in the cytosol. L-Aspartate-4-semialdehyde:NADP+ oxidoreductase (phosphorylating) (1.2.1.11), encoded by CCE93273.
- L-aspartic acid 4-semialdehyde betaine + H+ + NADPH(4-) -> L-homoserine zwitterion + NADP(3-) in the cytosol. L-homoserine:NADP+ oxidoreductase (1.1.1.3), encoded by CCE91627.
- ATP(4-) + L-homoserine zwitterion -> ADP(3-) + H+ + O-phosphonato-L-homoserine(2-) in the cytosol. ATP:L-homoserine O-phosphotransferase (2.7.1.39), encoded by CCE92600.
- H2O + O-phosphonato-L-homoserine(2-) -> phosphate + L-threonine zwitterion in the cytosol. O-phospho-L-homoserine phosphate-lyase (adding water L-threonine-forming) (4.2.3.1), encoded by CCE90070.
- L-serine zwitterion -> ammonium + pyruvate in the mitochondrion. L-serine ammonia-lyase (4.3.1.17|4.3.1.19), encoded by CCE91069.
- L-threonine zwitterion -> 2-oxobutanoate + ammonium in the mitochondrion. L-threonine ammonia-lyase (4.3.1.17|4.3.1.19), encoded by CCE91069.

Genes: CCE91627, CCE94030, CCE93273, CCE90022, CCE91791, CCE90952, CCE90311, CCE90951, CCE93754, CCE92740, CCE92600, CCE94078, CCE92165, CCE92747, CCE93066, CCE93092, CCE90070, CCE91069, CCE94212